GCA_010120595.1 (dienerlab/2026_strain_course): phosphate acquisition
Organism: an organism or community that the file does not name
3 reactions and 1 gene.

1. Glycerone phosphate phosphohydrolase (alkaline optimum) (rxn00743_c0), EC 3.1.3.1
   H2O + Glycerone-phosphate => Phosphate + Glycerone  (cytosol)

2. thiamin monophosphate phosphohydrolase (rxn01539_c0), EC 3.1.3.100
   H2O + Thiamine phosphate => Phosphate + Thiamin  (cytosol)
   Genes: CP038020_1_166

3. 4-Nitrophenyl phosphate phosphohydrolase (rxn02166_c0), EC 3.1.3.1
   H2O + 4-Nitrophenyl phosphate => Phosphate + PNP  (cytosol)